v1 (niazchebuet/mazie_CH): Glycine, serine and threonine metabolism (part 3 of 4)
Organism: Zea mays
106 reactions and 148 genes.
The model file names no subsystems; reactions are grouped by the subsystem or pathway that their identifiers have in BiGG, VMH, KEGG or MetaCyc, so a group may be only a fragment of its pathway.

96. choline dehydrogenase (R08557[p])
   NAD + Choline ⇌ H+ + NADH + Betaine Aldehyde  ( Bundle sheath plastid)
   Genes: LOC100194367 or LOC100284821 or LOC100194367 or GRMZM2G344911 or LOC100194367 or GRMZM2G445384 or LOC100194367 or LOC100284583 or LOC100194367 or GRMZM2G316789 or LOC100194367 or LOC103653744 or LOC100194367 or LOC100281855 or LOC100194367 or LOC103655008 or LOC100194367 or LOC103650303 or LOC100194367 or LOC100273624 or LOC100194367 or GRMZM2G358051 or LOC100194367 or LOC100383092 or LOC100194367 or GRMZM2G118183 or LOC100194367 or GRMZM2G416110 or LOC100194367 or LOC100273168 or LOC100194367 or LOC103504713 or LOC100194367 or GRMZM2G059361 or LOC100194367 or LOC100272980 or LOC100194367 or LOC100272980 or LOC100194367 or LOC100272665 or LOC100194367 or LOC103639250 or LOC100194367 or LOC100282854 or LOC100194367 or LOC100384630 or LOC100194367 or LOC100381485 or LOC100194367 or LOC103633384 or LOC100194367 or LOC100216664 or LOC100194367 or LOC100280106 or LOC100194367 or LOC103629782 or LOC100194367 or LOC100273876 or LOC100194367 or LOC100282128 or LOC100194367 or LOC100284029 or LOC100194367 or LOC100274506 or LOC100194367 or LOC100277072 or LOC100194367 or gl8 or LOC100194367 or LOC542459 or LOC100194367 or LOC542364 or LOC100194367 or LOC100382854 or LOC100194367 or LOC103653730 or LOC100194367 or LOC100272578 or LOC100194367 or GRMZM2G005107 or LOC100194367 or LOC100191925 or LOC100194367 or LOC100286255 or LOC100194367 or LOC103646607 or LOC100194367 or LOC103646611 or LOC100194367 or LOC100282413 or LOC100194367 or LOC103648195 or LOC100194367 or LOC103648197 or LOC100194367 or LOC100273217 or LOC100194367 or LOC100193894 or LOC100194367 or LOC100282692 or LOC100194367 or ts2 or LOC100194367 or LOC100192507 or LOC100194367 or LOC100272357 or LOC100194367 or LOC100383565 or LOC100194367 or LOC100286139 or LOC100194367 or LOC542363 or LOC100194367 or LOC103644286 or LOC100284821 or GRMZM2G344911 or LOC100284821 or GRMZM2G445384 or LOC100284821 or LOC100284583 or LOC100284821 or GRMZM2G316789 or LOC100284821 or LOC103653744 or LOC100284821 or LOC100281855 or LOC100284821 or LOC103655008 or LOC100284821 or LOC103650303 or LOC100284821 or LOC100273624 or LOC100284821 or GRMZM2G358051 or LOC100284821 or LOC100383092 or LOC100284821 or GRMZM2G118183 or LOC100284821 or GRMZM2G416110 or LOC100284821 or LOC100273168 or LOC100284821 or LOC103504713 or LOC100284821 or GRMZM2G059361 or LOC100284821 or LOC100272980 or LOC100284821 or LOC100272980 or LOC100284821 or LOC100272665 or LOC100284821 or LOC103639250 or LOC100284821 or LOC100282854 or LOC100284821 or LOC100384630 or LOC100284821 or LOC100381485 or LOC100284821 or LOC103633384 or LOC100284821 or LOC100216664 or LOC100284821 or LOC100280106 or LOC100284821 or LOC103629782 or LOC100284821 or LOC100273876 or LOC100284821 or LOC100282128 or LOC100284821 or LOC100284029 or LOC100284821 or LOC100274506 or LOC100284821 or LOC100277072 or LOC100284821 or gl8 or LOC100284821 or LOC542459 or LOC100284821 or LOC542364 or LOC100284821 or LOC100382854 or LOC100284821 or LOC103653730 or LOC100284821 or LOC100272578 or LOC100284821 or GRMZM2G005107 or LOC100284821 or LOC100191925 or LOC100284821 or LOC100286255 or LOC100284821 or LOC103646607 or LOC100284821 or LOC103646611 or LOC100284821 or LOC100282413 or LOC100284821 or LOC103648195 or LOC100284821 or LOC103648197 or LOC100284821 or LOC100273217 or LOC100284821 or LOC100193894 or LOC100284821 or LOC100282692 or LOC100284821 or ts2 or LOC100284821 or LOC100192507 or LOC100284821 or LOC100272357 or LOC100284821 or LOC100383565 or LOC100284821 or LOC100286139 or LOC100284821 or LOC542363 or LOC100284821 or LOC103644286 or GRMZM2G344911 or GRMZM2G445384 or GRMZM2G344911 or LOC100284583 or GRMZM2G344911 or GRMZM2G316789 or GRMZM2G344911 or LOC103653744 or GRMZM2G344911 or LOC100281855 or GRMZM2G344911 or LOC103655008 or GRMZM2G344911 or LOC103650303 or GRMZM2G344911 or LOC100273624 or GRMZM2G344911 or GRMZM2G358051 or GRMZM2G344911 or LOC100383092 or GRMZM2G344911 or GRMZM2G118183 or GRMZM2G344911 or GRMZM2G416110 or GRMZM2G344911 or LOC100273168 or GRMZM2G344911 or LOC103504713 or GRMZM2G344911 or GRMZM2G059361 or GRMZM2G344911 or LOC100272980 or GRMZM2G344911 or LOC100272980 or GRMZM2G344911 or LOC100272665 or GRMZM2G344911 or LOC103639250 or GRMZM2G344911 or LOC100282854 or GRMZM2G344911 or LOC100384630 or GRMZM2G344911 or LOC100381485 or GRMZM2G344911 or LOC103633384 or GRMZM2G344911 or LOC100216664 or GRMZM2G344911 or LOC100280106 or GRMZM2G344911 or LOC103629782 or GRMZM2G344911 or LOC100273876 or GRMZM2G344911 or LOC100282128 or GRMZM2G344911 or LOC100284029 or GRMZM2G344911 or LOC100274506 or GRMZM2G344911 or LOC100277072 or GRMZM2G344911 or gl8 or GRMZM2G344911 or LOC542459 or GRMZM2G344911 or LOC542364 or GRMZM2G344911 or LOC100382854 or GRMZM2G344911 or LOC103653730 or GRMZM2G344911 or LOC100272578 or GRMZM2G344911 or GRMZM2G005107 or GRMZM2G344911 or LOC100191925 or GRMZM2G344911 or LOC100286255 or GRMZM2G344911 or LOC103646607 or GRMZM2G344911 or LOC103646611 or GRMZM2G344911 or LOC100282413 or GRMZM2G344911 or LOC103648195 or GRMZM2G344911 or LOC103648197 or GRMZM2G344911 or LOC100273217 or GRMZM2G344911 or LOC100193894 or GRMZM2G344911 or LOC100282692 or GRMZM2G344911 or ts2 or GRMZM2G344911 or LOC100192507 or GRMZM2G344911 or LOC100272357 or GRMZM2G344911 or LOC100383565 or GRMZM2G344911 or LOC100286139 or GRMZM2G344911 or LOC542363 or GRMZM2G344911 or LOC103644286 or GRMZM2G445384 or LOC100284583 or GRMZM2G445384 or GRMZM2G316789 or GRMZM2G445384 or LOC103653744 or GRMZM2G445384 or LOC100281855 or GRMZM2G445384 or LOC103655008 or GRMZM2G445384 or LOC103650303 or GRMZM2G445384 or LOC100273624 or GRMZM2G445384 or GRMZM2G358051 or GRMZM2G445384 or LOC100383092 or GRMZM2G445384 or GRMZM2G118183 or GRMZM2G445384 or GRMZM2G416110 or GRMZM2G445384 or LOC100273168 or GRMZM2G445384 or LOC103504713 or GRMZM2G445384 or GRMZM2G059361 or GRMZM2G445384 or LOC100272980 or GRMZM2G445384 or LOC100272980 or GRMZM2G445384 or LOC100272665 or GRMZM2G445384 or LOC103639250 or GRMZM2G445384 or LOC100282854 or GRMZM2G445384 or LOC100384630 or GRMZM2G445384 or LOC100381485 or GRMZM2G445384 or LOC103633384 or GRMZM2G445384 or LOC100216664 or GRMZM2G445384 or LOC100280106 or GRMZM2G445384 or LOC103629782 or GRMZM2G445384 or LOC100273876 or GRMZM2G445384 or LOC100282128 or GRMZM2G445384 or LOC100284029 or GRMZM2G445384 or LOC100274506 or GRMZM2G445384 or LOC100277072 or GRMZM2G445384 or gl8 or GRMZM2G445384 or LOC542459 or GRMZM2G445384 or LOC542364 or GRMZM2G445384 or LOC100382854 or GRMZM2G445384 or LOC103653730 or GRMZM2G445384 or LOC100272578 or GRMZM2G445384 or GRMZM2G005107 or GRMZM2G445384 or LOC100191925 or GRMZM2G445384 or LOC100286255 or GRMZM2G445384 or LOC103646607 or GRMZM2G445384 or LOC103646611 or GRMZM2G445384 or LOC100282413 or GRMZM2G445384 or LOC103648195 or GRMZM2G445384 or LOC103648197 or GRMZM2G445384 or LOC100273217 or GRMZM2G445384 or LOC100193894 or GRMZM2G445384 or LOC100282692 or GRMZM2G445384 or ts2 or GRMZM2G445384 or LOC100192507 or GRMZM2G445384 or LOC100272357 or GRMZM2G445384 or LOC100383565 or GRMZM2G445384 or LOC100286139 or GRMZM2G445384 or LOC542363 or GRMZM2G445384 or LOC103644286 or LOC100284583 or GRMZM2G316789 or LOC100284583 or LOC103653744 or LOC100284583 or LOC100281855 or LOC100284583 or LOC103655008 or LOC100284583 or LOC103650303 or LOC100284583 or LOC100273624 or LOC100284583 or GRMZM2G358051 or LOC100284583 or LOC100383092 or LOC100284583 or GRMZM2G118183 or LOC100284583 or GRMZM2G416110 or LOC100284583 or LOC100273168 or LOC100284583 or LOC103504713 or LOC100284583 or GRMZM2G059361 or LOC100284583 or LOC100272980 or LOC100284583 or LOC100272980 or LOC100284583 or LOC100272665 or LOC100284583 or LOC103639250 or LOC100284583 or LOC100282854 or LOC100284583 or LOC100384630 or LOC100284583 or LOC100381485 or LOC100284583 or LOC103633384 or LOC100284583 or LOC100216664 or LOC100284583 or LOC100280106 or LOC100284583 or LOC103629782 or LOC100284583 or LOC100273876 or LOC100284583 or LOC100282128 or LOC100284583 or LOC100284029 or LOC100284583 or LOC100274506 or LOC100284583 or LOC100277072 or LOC100284583 or gl8 or LOC100284583 or LOC542459 or LOC100284583 or LOC542364 or LOC100284583 or LOC100382854 or LOC100284583 or LOC103653730 or LOC100284583 or LOC100272578 or LOC100284583 or GRMZM2G005107 or LOC100284583 or LOC100191925 or LOC100284583 or LOC100286255 or LOC100284583 or LOC103646607 or LOC100284583 or LOC103646611 or LOC100284583 or LOC100282413 or LOC100284583 or LOC103648195 or LOC100284583 or LOC103648197 or LOC100284583 or LOC100273217 or LOC100284583 or LOC100193894 or LOC100284583 or LOC100282692 or LOC100284583 or ts2 or LOC100284583 or LOC100192507 or LOC100284583 or LOC100272357 or LOC100284583 or LOC100383565 or LOC100284583 or LOC100286139 or LOC100284583 or LOC542363 or LOC100284583 or LOC103644286 or GRMZM2G316789 or LOC103653744 or GRMZM2G316789 or LOC100281855 or GRMZM2G316789 or LOC103655008 or GRMZM2G316789 or LOC103650303 or GRMZM2G316789 or LOC100273624 or GRMZM2G316789 or GRMZM2G358051 or GRMZM2G316789 or LOC100383092 or GRMZM2G316789 or GRMZM2G118183 or GRMZM2G316789 or GRMZM2G416110 or GRMZM2G316789 or LOC100273168 or GRMZM2G316789 or LOC103504713 or GRMZM2G316789 or GRMZM2G059361 or GRMZM2G316789 or LOC100272980 or GRMZM2G316789 or LOC100272980 or GRMZM2G316789 or LOC100272665 or GRMZM2G316789 or LOC103639250 or GRMZM2G316789 or LOC100282854 or GRMZM2G316789 or LOC100384630 or GRMZM2G316789 or LOC100381485 or GRMZM2G316789 or LOC103633384 or GRMZM2G316789 or LOC100216664 or GRMZM2G316789 or LOC100280106 or GRMZM2G316789 or LOC103629782 or GRMZM2G316789 or LOC100273876 or GRMZM2G316789 or LOC100282128 or GRMZM2G316789 or LOC100284029 or GRMZM2G316789 or LOC100274506 or GRMZM2G316789 or LOC100277072 or GRMZM2G316789 or gl8 or GRMZM2G316789 or LOC542459 or GRMZM2G316789 or LOC542364 or GRMZM2G316789 or LOC100382854 or GRMZM2G316789 or LOC103653730 or GRMZM2G316789 or LOC100272578 or GRMZM2G316789 or GRMZM2G005107 or GRMZM2G316789 or LOC100191925 or GRMZM2G316789 or LOC100286255 or GRMZM2G316789 or LOC103646607 or GRMZM2G316789 or LOC103646611 or GRMZM2G316789 or LOC100282413 or GRMZM2G316789 or LOC103648195 or GRMZM2G316789 or LOC103648197 or GRMZM2G316789 or LOC100273217 or GRMZM2G316789 or LOC100193894 or GRMZM2G316789 or LOC100282692 or GRMZM2G316789 or ts2 or GRMZM2G316789 or LOC100192507 or GRMZM2G316789 or LOC100272357 or GRMZM2G316789 or LOC100383565 or GRMZM2G316789 or LOC100286139 or GRMZM2G316789 or LOC542363 or GRMZM2G316789 or LOC103644286 or LOC103653744 or LOC100281855 or LOC103653744 or LOC103655008 or LOC103653744 or LOC103650303 or LOC103653744 or LOC100273624 or LOC103653744 or GRMZM2G358051 or LOC103653744 or LOC100383092 or LOC103653744 or GRMZM2G118183 or LOC103653744 or GRMZM2G416110 or LOC103653744 or LOC100273168 or LOC103653744 or LOC103504713 or LOC103653744 or GRMZM2G059361 or LOC103653744 or LOC100272980 or LOC103653744 or LOC100272980 or LOC103653744 or LOC100272665 or LOC103653744 or LOC103639250 or LOC103653744 or LOC100282854 or LOC103653744 or LOC100384630 or LOC103653744 or LOC100381485 or LOC103653744 or LOC103633384 or LOC103653744 or LOC100216664 or LOC103653744 or LOC100280106 or LOC103653744 or LOC103629782 or LOC103653744 or LOC100273876 or LOC103653744 or LOC100282128 or LOC103653744 or LOC100284029 or LOC103653744 or LOC100274506 or LOC103653744 or LOC100277072 or LOC103653744 or gl8 or LOC103653744 or LOC542459 or LOC103653744 or LOC542364 or LOC103653744 or LOC100382854 or LOC103653744 or LOC103653730 or LOC103653744 or LOC100272578 or LOC103653744 or GRMZM2G005107 or LOC103653744 or LOC100191925 or LOC103653744 or LOC100286255 or LOC103653744 or LOC103646607 or LOC103653744 or LOC103646611 or LOC103653744 or LOC100282413 or LOC103653744 or LOC103648195 or LOC103653744 or LOC103648197 or LOC103653744 or LOC100273217 or LOC103653744 or LOC100193894 or LOC103653744 or LOC100282692 or LOC103653744 or ts2 or LOC103653744 or LOC100192507 or LOC103653744 or LOC100272357 or LOC103653744 or LOC100383565 or LOC103653744 or LOC100286139 or LOC103653744 or LOC542363 or LOC103653744 or LOC103644286 or LOC100281855 or LOC103655008 or LOC100281855 or LOC103650303 or LOC100281855 or LOC100273624 or LOC100281855 or GRMZM2G358051 or LOC100281855 or LOC100383092 or LOC100281855 or GRMZM2G118183 or LOC100281855 or GRMZM2G416110 or LOC100281855 or LOC100273168 or LOC100281855 or LOC103504713 or LOC100281855 or GRMZM2G059361 or LOC100281855 or LOC100272980 or LOC100281855 or LOC100272980 or LOC100281855 or LOC100272665 or LOC100281855 or LOC103639250 or LOC100281855 or LOC100282854 or LOC100281855 or LOC100384630 or LOC100281855 or LOC100381485 or LOC100281855 or LOC103633384 or LOC100281855 or LOC100216664 or LOC100281855 or LOC100280106 or LOC100281855 or LOC103629782 or LOC100281855 or LOC100273876 or LOC100281855 or LOC100282128 or LOC100281855 or LOC100284029 or LOC100281855 or LOC100274506 or LOC100281855 or LOC100277072 or LOC100281855 or gl8 or LOC100281855 or LOC542459 or LOC100281855 or LOC542364 or LOC100281855 or LOC100382854 or LOC100281855 or LOC103653730 or LOC100281855 or LOC100272578 or LOC100281855 or GRMZM2G005107 or LOC100281855 or LOC100191925 or LOC100281855 or LOC100286255 or LOC100281855 or LOC103646607 or LOC100281855 or LOC103646611 or LOC100281855 or LOC100282413 or LOC100281855 or LOC103648195 or LOC100281855 or LOC103648197 or LOC100281855 or LOC100273217 or LOC100281855 or LOC100193894 or LOC100281855 or LOC100282692 or LOC100281855 or ts2 or LOC100281855 or LOC100192507 or LOC100281855 or LOC100272357 or LOC100281855 or LOC100383565 or LOC100281855 or LOC100286139 or LOC100281855 or LOC542363 or LOC100281855 or LOC103644286 or LOC103655008 or LOC103650303 or LOC103655008 or LOC100273624 or LOC103655008 or GRMZM2G358051 or LOC103655008 or LOC100383092 or LOC103655008 or GRMZM2G118183 or LOC103655008 or GRMZM2G416110 or LOC103655008 or LOC100273168 or LOC103655008 or LOC103504713 or LOC103655008 or GRMZM2G059361 or LOC103655008 or LOC100272980 or LOC103655008 or LOC100272980 or LOC103655008 or LOC100272665 or LOC103655008 or LOC103639250 or LOC103655008 or LOC100282854 or LOC103655008 or LOC100384630 or LOC103655008 or LOC100381485 or LOC103655008 or LOC103633384 or LOC103655008 or LOC100216664 or LOC103655008 or LOC100280106 or LOC103655008 or LOC103629782 or LOC103655008 or LOC100273876 or LOC103655008 or LOC100282128 or LOC103655008 or LOC100284029 or LOC103655008 or LOC100274506 or LOC103655008 or LOC100277072 or LOC103655008 or gl8 or LOC103655008 or LOC542459 or LOC103655008 or LOC542364 or LOC103655008 or LOC100382854 or LOC103655008 or LOC103653730 or LOC103655008 or LOC100272578 or LOC103655008 or GRMZM2G005107 or LOC103655008 or LOC100191925 or LOC103655008 or LOC100286255 or LOC103655008 or LOC103646607 or LOC103655008 or LOC103646611 or LOC103655008 or LOC100282413 or LOC103655008 or LOC103648195 or LOC103655008 or LOC103648197 or LOC103655008 or LOC100273217 or LOC103655008 or LOC100193894 or LOC103655008 or LOC100282692 or LOC103655008 or ts2 or LOC103655008 or LOC100192507 or LOC103655008 or LOC100272357 or LOC103655008 or LOC100383565 or LOC103655008 or LOC100286139 or LOC103655008 or LOC542363 or LOC103655008 or LOC103644286 or LOC103650303 or LOC100273624 or LOC103650303 or GRMZM2G358051 or LOC103650303 or LOC100383092 or LOC103650303 or GRMZM2G118183 or LOC103650303 or GRMZM2G416110 or LOC103650303 or LOC100273168 or LOC103650303 or LOC103504713 or LOC103650303 or GRMZM2G059361 or LOC103650303 or LOC100272980 or LOC103650303 or LOC100272980 or LOC103650303 or LOC100272665 or LOC103650303 or LOC103639250 or LOC103650303 or LOC100282854 or LOC103650303 or LOC100384630 or LOC103650303 or LOC100381485 or LOC103650303 or LOC103633384 or LOC103650303 or LOC100216664 or LOC103650303 or LOC100280106 or LOC103650303 or LOC103629782 or LOC103650303 or LOC100273876 or LOC103650303 or LOC100282128 or LOC103650303 or LOC100284029 or LOC103650303 or LOC100274506 or LOC103650303 or LOC100277072 or LOC103650303 or gl8 or LOC103650303 or LOC542459 or LOC103650303 or LOC542364 or LOC103650303 or LOC100382854 or LOC103650303 or LOC103653730 or LOC103650303 or LOC100272578 or LOC103650303 or GRMZM2G005107 or LOC103650303 or LOC100191925 or LOC103650303 or LOC100286255 or LOC103650303 or LOC103646607 or LOC103650303 or LOC103646611 or LOC103650303 or LOC100282413 or LOC103650303 or LOC103648195 or LOC103650303 or LOC103648197 or LOC103650303 or LOC100273217 or LOC103650303 or LOC100193894 or LOC103650303 or LOC100282692 or LOC103650303 or ts2 or LOC103650303 or LOC100192507 or LOC103650303 or LOC100272357 or LOC103650303 or LOC100383565 or LOC103650303 or LOC100286139 or LOC103650303 or LOC542363 or LOC103650303 or LOC103644286 or LOC100273624 or GRMZM2G358051 or LOC100273624 or LOC100383092 or LOC100273624 or GRMZM2G118183 or LOC100273624 or GRMZM2G416110 or LOC100273624 or LOC100273168 or LOC100273624 or LOC103504713 or LOC100273624 or GRMZM2G059361 or LOC100273624 or LOC100272980 or LOC100273624 or LOC100272980 or LOC100273624 or LOC100272665 or LOC100273624 or LOC103639250 or LOC100273624 or LOC100282854 or LOC100273624 or LOC100384630 or LOC100273624 or LOC100381485 or LOC100273624 or LOC103633384 or LOC100273624 or LOC100216664 or LOC100273624 or LOC100280106 or LOC100273624 or LOC103629782 or LOC100273624 or LOC100273876 or LOC100273624 or LOC100282128 or LOC100273624 or LOC100284029 or LOC100273624 or LOC100274506 or LOC100273624 or LOC100277072 or LOC100273624 or gl8 or LOC100273624 or LOC542459 or LOC100273624 or LOC542364 or LOC100273624 or LOC100382854 or LOC100273624 or LOC103653730 or LOC100273624 or LOC100272578 or LOC100273624 or GRMZM2G005107 or LOC100273624 or LOC100191925 or LOC100273624 or LOC100286255 or LOC100273624 or LOC103646607 or LOC100273624 or LOC103646611 or LOC100273624 or LOC100282413 or LOC100273624 or LOC103648195 or LOC100273624 or LOC103648197 or LOC100273624 or LOC100273217 or LOC100273624 or LOC100193894 or LOC100273624 or LOC100282692 or LOC100273624 or ts2 or LOC100273624 or LOC100192507 or LOC100273624 or LOC100272357 or LOC100273624 or LOC100383565 or LOC100273624 or LOC100286139 or LOC100273624 or LOC542363 or LOC100273624 or LOC103644286 or GRMZM2G358051 or LOC100383092 or GRMZM2G358051 or GRMZM2G118183 or GRMZM2G358051 or GRMZM2G416110 or GRMZM2G358051 or LOC100273168 or GRMZM2G358051 or LOC103504713 or GRMZM2G358051 or GRMZM2G059361 or GRMZM2G358051 or LOC100272980 or GRMZM2G358051 or LOC100272980 or GRMZM2G358051 or LOC100272665 or GRMZM2G358051 or LOC103639250 or GRMZM2G358051 or LOC100282854 or GRMZM2G358051 or LOC100384630 or GRMZM2G358051 or LOC100381485 or GRMZM2G358051 or LOC103633384 or GRMZM2G358051 or LOC100216664 or GRMZM2G358051 or LOC100280106 or GRMZM2G358051 or LOC103629782 or GRMZM2G358051 or LOC100273876 or GRMZM2G358051 or LOC100282128 or GRMZM2G358051 or LOC100284029 or GRMZM2G358051 or LOC100274506 or GRMZM2G358051 or LOC100277072 or GRMZM2G358051 or gl8 or GRMZM2G358051 or LOC542459 or GRMZM2G358051 or LOC542364 or GRMZM2G358051 or LOC100382854 or GRMZM2G358051 or LOC103653730 or GRMZM2G358051 or LOC100272578 or GRMZM2G358051 or GRMZM2G005107 or GRMZM2G358051 or LOC100191925 or GRMZM2G358051 or LOC100286255 or GRMZM2G358051 or LOC103646607 or GRMZM2G358051 or LOC103646611 or GRMZM2G358051 or LOC100282413 or GRMZM2G358051 or LOC103648195 or GRMZM2G358051 or LOC103648197 or GRMZM2G358051 or LOC100273217 or GRMZM2G358051 or LOC100193894 or GRMZM2G358051 or LOC100282692 or GRMZM2G358051 or ts2 or GRMZM2G358051 or LOC100192507 or GRMZM2G358051 or LOC100272357 or GRMZM2G358051 or LOC100383565 or GRMZM2G358051 or LOC100286139 or GRMZM2G358051 or LOC542363 or GRMZM2G358051 or LOC103644286 or LOC100383092 or GRMZM2G118183 or LOC100383092 or GRMZM2G416110 or LOC100383092 or LOC100273168 or LOC100383092 or LOC103504713 or LOC100383092 or GRMZM2G059361 or LOC100383092 or LOC100272980 or LOC100383092 or LOC100272980 or LOC100383092 or LOC100272665 or LOC100383092 or LOC103639250 or LOC100383092 or LOC100282854 or LOC100383092 or LOC100384630 or LOC100383092 or LOC100381485 or LOC100383092 or LOC103633384 or LOC100383092 or LOC100216664 or LOC100383092 or LOC100280106 or LOC100383092 or LOC103629782 or LOC100383092 or LOC100273876 or LOC100383092 or LOC100282128 or LOC100383092 or LOC100284029 or LOC100383092 or LOC100274506 or LOC100383092 or LOC100277072 or LOC100383092 or gl8 or LOC100383092 or LOC542459 or LOC100383092 or LOC542364 or LOC100383092 or LOC100382854 or LOC100383092 or LOC103653730 or LOC100383092 or LOC100272578 or LOC100383092 or GRMZM2G005107 or LOC100383092 or LOC100191925 or LOC100383092 or LOC100286255 or LOC100383092 or LOC103646607 or LOC100383092 or LOC103646611 or LOC100383092 or LOC100282413 or LOC100383092 or LOC103648195 or LOC100383092 or LOC103648197 or LOC100383092 or LOC100273217 or LOC100383092 or LOC100193894 or LOC100383092 or LOC100282692 or LOC100383092 or ts2 or LOC100383092 or LOC100192507 or LOC100383092 or LOC100272357 or LOC100383092 or LOC100383565 or LOC100383092 or LOC100286139 or LOC100383092 or LOC542363 or LOC100383092 or LOC103644286 or GRMZM2G118183 or GRMZM2G416110 or GRMZM2G118183 or LOC100273168 or GRMZM2G118183 or LOC103504713 or GRMZM2G118183 or GRMZM2G059361 or GRMZM2G118183 or LOC100272980 or GRMZM2G118183 or LOC100272980 or GRMZM2G118183 or LOC100272665 or GRMZM2G118183 or LOC103639250 or GRMZM2G118183 or LOC100282854 or GRMZM2G118183 or LOC100384630 or GRMZM2G118183 or LOC100381485 or GRMZM2G118183 or LOC103633384 or GRMZM2G118183 or LOC100216664 or GRMZM2G118183 or LOC100280106 or GRMZM2G118183 or LOC103629782 or GRMZM2G118183 or LOC100273876 or GRMZM2G118183 or LOC100282128 or GRMZM2G118183 or LOC100284029 or GRMZM2G118183 or LOC100274506 or GRMZM2G118183 or LOC100277072 or GRMZM2G118183 or gl8 or GRMZM2G118183 or LOC542459 or GRMZM2G118183 or LOC542364 or GRMZM2G118183 or LOC100382854 or GRMZM2G118183 or LOC103653730 or GRMZM2G118183 or LOC100272578 or GRMZM2G118183 or GRMZM2G005107 or GRMZM2G118183 or LOC100191925 or GRMZM2G118183 or LOC100286255 or GRMZM2G118183 or LOC103646607 or GRMZM2G118183 or LOC103646611 or GRMZM2G118183 or LOC100282413 or GRMZM2G118183 or LOC103648195 or GRMZM2G118183 or LOC103648197 or GRMZM2G118183 or LOC100273217 or GRMZM2G118183 or LOC100193894 or GRMZM2G118183 or LOC100282692 or GRMZM2G118183 or ts2 or GRMZM2G118183 or LOC100192507 or GRMZM2G118183 or LOC100272357 or GRMZM2G118183 or LOC100383565 or GRMZM2G118183 or LOC100286139 or GRMZM2G118183 or LOC542363 or GRMZM2G118183 or LOC103644286 or GRMZM2G416110 or LOC100273168 or GRMZM2G416110 or LOC103504713 or GRMZM2G416110 or GRMZM2G059361 or GRMZM2G416110 or LOC100272980 or GRMZM2G416110 or LOC100272980 or GRMZM2G416110 or LOC100272665 or GRMZM2G416110 or LOC103639250 or GRMZM2G416110 or LOC100282854 or GRMZM2G416110 or LOC100384630 or GRMZM2G416110 or LOC100381485 or GRMZM2G416110 or LOC103633384 or GRMZM2G416110 or LOC100216664 or GRMZM2G416110 or LOC100280106 or GRMZM2G416110 or LOC103629782 or GRMZM2G416110 or LOC100273876 or GRMZM2G416110 or LOC100282128 or GRMZM2G416110 or LOC100284029 or GRMZM2G416110 or LOC100274506 or GRMZM2G416110 or LOC100277072 or GRMZM2G416110 or gl8 or GRMZM2G416110 or LOC542459 or GRMZM2G416110 or LOC542364 or GRMZM2G416110 or LOC100382854 or GRMZM2G416110 or LOC103653730 or GRMZM2G416110 or LOC100272578 or GRMZM2G416110 or GRMZM2G005107 or GRMZM2G416110 or LOC100191925 or GRMZM2G416110 or LOC100286255 or GRMZM2G416110 or LOC103646607 or GRMZM2G416110 or LOC103646611 or GRMZM2G416110 or LOC100282413 or GRMZM2G416110 or LOC103648195 or GRMZM2G416110 or LOC103648197 or GRMZM2G416110 or LOC100273217 or GRMZM2G416110 or LOC100193894 or GRMZM2G416110 or LOC100282692 or GRMZM2G416110 or ts2 or GRMZM2G416110 or LOC100192507 or GRMZM2G416110 or LOC100272357 or GRMZM2G416110 or LOC100383565 or GRMZM2G416110 or LOC100286139 or GRMZM2G416110 or LOC542363 or GRMZM2G416110 or LOC103644286 or LOC100273168 or LOC103504713 or LOC100273168 or GRMZM2G059361 or LOC100273168 or LOC100272980 or LOC100273168 or LOC100272980 or LOC100273168 or LOC100272665 or LOC100273168 or LOC103639250 or LOC100273168 or LOC100282854 or LOC100273168 or LOC100384630 or LOC100273168 or LOC100381485 or LOC100273168 or LOC103633384 or LOC100273168 or LOC100216664 or LOC100273168 or LOC100280106 or LOC100273168 or LOC103629782 or LOC100273168 or LOC100273876 or LOC100273168 or LOC100282128 or LOC100273168 or LOC100284029 or LOC100273168 or LOC100274506 or LOC100273168 or LOC100277072 or LOC100273168 or gl8 or LOC100273168 or LOC542459 or LOC100273168 or LOC542364 or LOC100273168 or LOC100382854 or LOC100273168 or LOC103653730 or LOC100273168 or LOC100272578 or LOC100273168 or GRMZM2G005107 or LOC100273168 or LOC100191925 or LOC100273168 or LOC100286255 or LOC100273168 or LOC103646607 or LOC100273168 or LOC103646611 or LOC100273168 or LOC100282413 or LOC100273168 or LOC103648195 or LOC100273168 or LOC103648197 or LOC100273168 or LOC100273217 or LOC100273168 or LOC100193894 or LOC100273168 or LOC100282692 or LOC100273168 or ts2 or LOC100273168 or LOC100192507 or LOC100273168 or LOC100272357 or LOC100273168 or LOC100383565 or LOC100273168 or LOC100286139 or LOC100273168 or LOC542363 or LOC100273168 or LOC103644286 or LOC103504713 or GRMZM2G059361 or LOC103504713 or LOC100272980 or LOC103504713 or LOC100272980 or LOC103504713 or LOC100272665 or LOC103504713 or LOC103639250 or LOC103504713 or LOC100282854 or LOC103504713 or LOC100384630 or LOC103504713 or LOC100381485 or LOC103504713 or LOC103633384 or LOC103504713 or LOC100216664 or LOC103504713 or LOC100280106 or LOC103504713 or LOC103629782 or LOC103504713 or LOC100273876 or LOC103504713 or LOC100282128 or LOC103504713 or LOC100284029 or LOC103504713 or LOC100274506 or LOC103504713 or LOC100277072 or LOC103504713 or gl8 or LOC103504713 or LOC542459 or LOC103504713 or LOC542364 or LOC103504713 or LOC100382854 or LOC103504713 or LOC103653730 or LOC103504713 or LOC100272578 or LOC103504713 or GRMZM2G005107 or LOC103504713 or LOC100191925 or LOC103504713 or LOC100286255 or LOC103504713 or LOC103646607 or LOC103504713 or LOC103646611 or LOC103504713 or LOC100282413 or LOC103504713 or LOC103648195 or LOC103504713 or LOC103648197 or LOC103504713 or LOC100273217 or LOC103504713 or LOC100193894 or LOC103504713 or LOC100282692 or LOC103504713 or ts2 or LOC103504713 or LOC100192507 or LOC103504713 or LOC100272357 or LOC103504713 or LOC100383565 or LOC103504713 or LOC100286139 or LOC103504713 or LOC542363 or LOC103504713 or LOC103644286 or GRMZM2G059361 or LOC100272980 or GRMZM2G059361 or LOC100272980 or GRMZM2G059361 or LOC100272665 or GRMZM2G059361 or LOC103639250 or GRMZM2G059361 or LOC100282854 or GRMZM2G059361 or LOC100384630 or GRMZM2G059361 or LOC100381485 or GRMZM2G059361 or LOC103633384 or GRMZM2G059361 or LOC100216664 or GRMZM2G059361 or LOC100280106 or GRMZM2G059361 or LOC103629782 or GRMZM2G059361 or LOC100273876 or GRMZM2G059361 or LOC100282128 or GRMZM2G059361 or LOC100284029 or GRMZM2G059361 or LOC100274506 or GRMZM2G059361 or LOC100277072 or GRMZM2G059361 or gl8 or GRMZM2G059361 or LOC542459 or GRMZM2G059361 or LOC542364 or GRMZM2G059361 or LOC100382854 or GRMZM2G059361 or LOC103653730 or GRMZM2G059361 or LOC100272578 or GRMZM2G059361 or GRMZM2G005107 or GRMZM2G059361 or LOC100191925 or GRMZM2G059361 or LOC100286255 or GRMZM2G059361 or LOC103646607 or GRMZM2G059361 or LOC103646611 or GRMZM2G059361 or LOC100282413 or GRMZM2G059361 or LOC103648195 or GRMZM2G059361 or LOC103648197 or GRMZM2G059361 or LOC100273217 or GRMZM2G059361 or LOC100193894 or GRMZM2G059361 or LOC100282692 or GRMZM2G059361 or ts2 or GRMZM2G059361 or LOC100192507 or GRMZM2G059361 or LOC100272357 or GRMZM2G059361 or LOC100383565 or GRMZM2G059361 or LOC100286139 or GRMZM2G059361 or LOC542363 or GRMZM2G059361 or LOC103644286 or LOC100272980 or LOC100272980 or LOC100272980 or LOC100272665 or LOC100272980 or LOC103639250 or LOC100272980 or LOC100282854 or LOC100272980 or LOC100384630 or LOC100272980 or LOC100381485 or LOC100272980 or LOC103633384 or LOC100272980 or LOC100216664 or LOC100272980 or LOC100280106 or LOC100272980 or LOC103629782 or LOC100272980 or LOC100273876 or LOC100272980 or LOC100282128 or LOC100272980 or LOC100284029 or LOC100272980 or LOC100274506 or LOC100272980 or LOC100277072 or LOC100272980 or gl8 or LOC100272980 or LOC542459 or LOC100272980 or LOC542364 or LOC100272980 or LOC100382854 or LOC100272980 or LOC103653730 or LOC100272980 or LOC100272578 or LOC100272980 or GRMZM2G005107 or LOC100272980 or LOC100191925 or LOC100272980 or LOC100286255 or LOC100272980 or LOC103646607 or LOC100272980 or LOC103646611 or LOC100272980 or LOC100282413 or LOC100272980 or LOC103648195 or LOC100272980 or LOC103648197 or LOC100272980 or LOC100273217 or LOC100272980 or LOC100193894 or LOC100272980 or LOC100282692 or LOC100272980 or ts2 or LOC100272980 or LOC100192507 or LOC100272980 or LOC100272357 or LOC100272980 or LOC100383565 or LOC100272980 or LOC100286139 or LOC100272980 or LOC542363 or LOC100272980 or LOC103644286 or LOC100272980 or LOC100272665 or LOC100272980 or LOC103639250 or LOC100272980 or LOC100282854 or LOC100272980 or LOC100384630 or LOC100272980 or LOC100381485 or LOC100272980 or LOC103633384 or LOC100272980 or LOC100216664 or LOC100272980 or LOC100280106 or LOC100272980 or LOC103629782 or LOC100272980 or LOC100273876 or LOC100272980 or LOC100282128 or LOC100272980 or LOC100284029 or LOC100272980 or LOC100274506 or LOC100272980 or LOC100277072 or LOC100272980 or gl8 or LOC100272980 or LOC542459 or LOC100272980 or LOC542364 or LOC100272980 or LOC100382854 or LOC100272980 or LOC103653730 or LOC100272980 or LOC100272578 or LOC100272980 or GRMZM2G005107 or LOC100272980 or LOC100191925 or LOC100272980 or LOC100286255 or LOC100272980 or LOC103646607 or LOC100272980 or LOC103646611 or

(continued) LOC100272980 or LOC100282413 or LOC100272980 or LOC103648195 or LOC100272980 or LOC103648197 or LOC100272980 or LOC100273217 or LOC100272980 or LOC100193894 or LOC100272980 or LOC100282692 or LOC100272980 or ts2 or LOC100272980

97. choline,reduced-ferredoxin oxygen oxidoreductase (R07409[x])
   2 H+ + Oxygen + 2 Reduced Ferredoxin + Choline → 2 H2O + 2 Oxidized Ferredoxin + Betaine Aldehyde  ( Bundle Sheath Peroxisome)
   Genes: LOC778432

98. p-Cumic alcohol NADP+ oxidoreductase (R02566[x])
   NADP + H2O + Betaine Aldehyde → 2 H+ + NADPH + Betaine  ( Bundle Sheath Peroxisome)
   Genes: LOC541949

99. choline,reduced-ferredoxin oxygen oxidoreductase (R07409[d])
   Oxygen + 2 H+ + 2 Reduced Ferredoxin + Choline → 2 H2O + 2 Oxidized Ferredoxin + Betaine Aldehyde  ( Mesophyll cytosol)
   Genes: LOC778432

100. p-cumic alcohol NAD+ oxidoreductase (R02565[d])
   H2O + NAD + Betaine Aldehyde → 2 H+ + NADH + Betaine  ( Mesophyll cytosol)
   Genes: LOC541949

101. p-Cumic alcohol NADP+ oxidoreductase (R02566[d])
   H2O + NADP + Betaine Aldehyde → 2 H+ + NADPH + Betaine  ( Mesophyll cytosol)
   Genes: LOC541949

102. choline,reduced-ferredoxin oxygen oxidoreductase (R07409[n])
   2 H+ + Oxygen + 2 Reduced Ferredoxin + Choline → 2 H2O + 2 Oxidized Ferredoxin + Betaine Aldehyde  ( Mesophyll mitochondria)
   Genes: LOC778432

103. p-Cumic alcohol NADP+ oxidoreductase (R02566[n])
   H2O + NADP + Betaine Aldehyde → 2 H+ + NADPH + Betaine  ( Mesophyll mitochondria)
   Genes: LOC541949

104. choline,reduced-ferredoxin oxygen oxidoreductase (R07409[q])
   2 H+ + Oxygen + 2 Reduced Ferredoxin + Choline → 2 H2O + 2 Oxidized Ferredoxin + Betaine Aldehyde  ( Mesophyll plastid)
   Genes: LOC778432

105. p-Cumic alcohol NADP+ oxidoreductase (R02566[q])
   H2O + NADP + Betaine Aldehyde → 2 H+ + NADPH + Betaine  ( Mesophyll plastid)
   Genes: LOC541949